AGORA2 Escherichia coli AA86: Pyruvate metabolism
Organism: Escherichia coli AA86
35 reactions and 88 genes.

1. S-(2-Hydroxyacyl)glutathione hydrolase (2HAGH)
   H2O + S-(2-Hydroxyacyl)glutathione ⇌ 2-Hydroxy carboxylate + Reduced glutathione  (cytosol)
   Genes: WP_001305312.1

2. Lactoylglutathione Lyase (LGTHL), EC 4.4.1.5
   Reduced glutathione + methylglyoxal → (R)-S-lactoylglutathionate(1-)  (cytosol)
   Genes: WP_001237802.1 or ECAA86_RS13585

3. Hydroxyacylglutathione Hydrolase (GLYOX), EC 3.1.2.6
   H2O + (R)-S-lactoylglutathionate(1-) → Reduced glutathione + H+ + D-lactate  (cytosol)
   Genes: (WP_001052747.1 or ECAA86_RS20025) or WP_001305312.1

4. D-Lactate dehydrogenase irreversible (D_LACD), EC 1.1.2.4, 1.1.2.5
   2 Ferricytochrome c + D-lactate → 2 Ferrocytochrome C + 2 H+ + Pyruvate  (cytosol)
   Genes: WP_000097376.1 or ECAA86_RS11205 or ECAA86_RS14670

5. 2-aceto-2-hydroxybutanoate synthase (ACHBS), EC 2.2.1.6
   2-Oxobutanoate + H+ + Pyruvate → (S)-2-Aceto-2-hydroxybutanoate + CO2  (cytosol)
   Genes: WP_000168498.1 or WP_000753314.1

6. 4-hydroxy-2-oxohexanoate pyruvate-lyase (propanal-forming) (HOHPL)
   Propanal + Pyruvate ⇌ 4-Hydroxy-2-oxohexanoate  (cytosol)
   Genes: ECAA86_RS19580 or WP_001013509.1

7. D-Lactate Dehydrogenase (LDH_D), EC 1.1.1.28
   D-lactate + NAD+ ⇌ H+ + NADH + Pyruvate  (cytosol)
   Genes: (WP_000097376.1 or ECAA86_RS11205 or ECAA86_RS14670) or (ECAA86_RS11205 or WP_000097376.1 or ECAA86_RS14670)

8. pyruvate formate lyase (PFL), EC 2.3.1.54
   CoA + Pyruvate → Acetyl-CoA + Formate  (cytosol)
   Genes: (ECAA86_RS17625 or ECAA86_RS03950 or ECAA86_RS06635 or ECAA86_RS02375) or (ECAA86_RS17620 or ECAA86_RS17090 or ECAA86_RS03955 or ECAA86_RS02370)

9. acetaldehyde dehydrogenase (acetylating) (ACALD), EC 1.2.1.10
   Acetaldehyde + CoA + NAD+ ⇌ Acetyl-CoA + H+ + NADH  (cytosol)
   Genes: WP_000570989.1 or (ECAA86_RS15160 or ECAA86_RS09905 or WP_000044304.1 or ECAA86_RS03935)

10. Acetyl-CoA:carbon-dioxide ligase (ADP-forming) (ACCOACL), EC 6.4.1.2
   Acetyl-CoA + Carboxybiotin-carboxyl-carrier protein → Holocarboxylase (biotin covalent bound to Lys residue of apoC) + Malonyl-CoA  (cytosol)
   Genes: ECAA86_RS20165 and ECAA86_RS10370

11. Pyruvate-flavodoxin oxidoreductase (EC 1.2.7.-) (POR4), EC 1.2.7.1
   Acetyl-CoA + CO2 + Reduced ferredoxin ⇌ CoA + Oxidized ferredoxin + H+ + Pyruvate  (cytosol)
   Genes: ECAA86_RS14680

12. pyruvate oxidase (POX), EC 1.2.2.2
   H2O + Pyruvate + Ubiquinone-8 → Acetate + CO2 + Ubiquinol-8  (cytosol)
   Genes: ECAA86_RS17230

13. acetate kinase (ACKr), EC 2.7.2.1
   Acetate + ATP ⇌ Acetyl phosphate + ADP  (cytosol)
   Genes: (WP_000095707.1 or ECAA86_RS06630 or ECAA86_RS10455) or ECAA86_RS06630

14. acylphosphatase (2) (ACYP_2), EC 3.6.1.7
   Acetyl phosphate + H2O → Acetate + H+ + phosphate  (cytosol)
   Genes: ECAA86_RS16790

15. Pyrophosphate:acetate phosphotransferase (PPIACPT)
   Acetate + Diphosphate → Acetyl phosphate + phosphate  (cytosol)
   Genes: WP_000428627.1 or WP_000037982.1 or WP_000855408.1 or ECAA86_RS18840 or ECAA86_RS03020 or WP_000661636.1 or ECAA86_RS00790 or WP_000240546.1 or ECAA86_RS19690

16. phosphotransacetylase (PTAr), EC 2.3.1.8
   Acetyl-CoA + phosphate ⇌ Acetyl phosphate + CoA  (cytosol)
   Genes: WP_000584522.1 or WP_000086709.1 or ECAA86_RS10450

17. pyruvate oxidase (PYROX), EC 1.2.3.3
   H+ + O2 + phosphate + Pyruvate → Acetyl phosphate + CO2 + Hydrogen peroxide  (cytosol)
   Genes: WP_000815371.1

18. Formate-hydrogen lyase (FHL), EC 1.2.1.2, 1.12.1.2
   Formate + H+ → CO2 + Hydrogen  (cytosol)

19. D-lactate dehydrogenase (LDH_D2), EC 1.1.2.4
   D-lactate + Ubiquinone-8 → Pyruvate + Ubiquinol-8  (cytosol)
   Genes: WP_000097376.1 or ECAA86_RS11205 or ECAA86_RS14670

20. L-Citramalyl-CoA hydro-lyase (3SCITMCOAHL)
   (3S)-citramalyl-CoA(5-) ⇌ H2O + itaconyl-CoA(5-)  (cytosol)
   Genes: ECAA86_RS03685

21. aldehyde dehydrogenase (aminoacetaldehyde, nad[c]) (AACGLYDH), EC 1.2.1.3
   Aminoacetaldehyde + H2O + NAD+ ⇌ Glycine + 2 H+ + NADH  (cytosol)
   Genes: WP_001385539.1 or WP_000115933.1 or WP_001075696.1 or WP_000153502.1

22. (R)-Acetoin racemase (ACTNR)
   (R)-Acetoin ⇌ (S)-Acetoin  (cytosol)
   Genes: WP_000816280.1 or ECAA86_RS05460

23. (S)-alpha-hydroxyglutarate dehydrogenase (AHGDH)
   NAD+ + (S)-2-Hydroxyglutarate ⇌ 2-Oxoglutarate + H+ + NADH  (cytosol)
   Genes: WP_001385465.1

24. 2-Oxogluterate synthase (AKGS), EC 1.2.4.2, 1.8.1.4, 2.3.1.61
   CO2 + NADH + Succinyl-CoA → 2-Oxoglutarate + CoA + NAD+  (cytosol)
   Genes: (WP_001312316.1 or ECAA86_RS18075 or ECAA86_RS01815) or ECAA86_RS01805 or (ECAA86_RS18070 or ECAA86_RS01810)

25. alcohol dehydrogenase (glycerol) (ALCD19), EC 1.1.1.1
   D-Glyceraldehyde + H+ + NADH ⇌ Glycerol + NAD+  (cytosol)
   Genes: WP_001288714.1 or ECAA86_RS14425 or ECAA86_RS18260 or ECAA86_RS15160 or ECAA86_RS19680 or WP_001385631.1 or WP_001058802.1 or WP_000234742.1 or WP_000737374.1 or ECAA86_RS04400 or ECAA86_RS00745

26. Dihydroxyacetone phosphotransferase (DHAPT), EC 2.7.1.121
   glycerone + Phosphoenolpyruvate → Dihydroxyacetone phosphate + Pyruvate  (cytosol)
   Genes: (ECAA86_RS15375 or ECAA86_RS21455) or (ECAA86_RS15375 or ECAA86_RS21455) or (ECAA86_RS21455 or ECAA86_RS15375) or (ECAA86_RS15370 or ECAA86_RS21450) or (ECAA86_RS21455 or ECAA86_RS15375) or (ECAA86_RS21445 or ECAA86_RS15365)

27. Methylglyoxal Synthase (MGSA), EC 4.2.3.3
   Dihydroxyacetone phosphate → methylglyoxal + phosphate  (cytosol)
   Genes: ECAA86_RS16820 or WP_001295939.1

28. Lactaldehyde Dehydrogenase (LCADi), EC 1.2.1.22
   H2O + (S)-lactaldehyde + NAD+ → 2 H+ + L-lactate + NADH  (cytosol)
   Genes: ECAA86_RS04410 or ECAA86_RS14630

29. S lactate acetaldehyde lyase formate forming (LACL)
   L-lactate → Acetaldehyde + Formate  (cytosol)
   Genes: ECAA86_RS21140

30. L-Lactate dehydrogenase, irreversible (L_LACD)
   2 Ferricytochrome c + L-lactate → 2 Ferrocytochrome C + 2 H+ + Pyruvate  (cytosol)
   Genes: ECAA86_RS04310

31. L-Lactate dehydrogenase (ubiquinone) (L_LACD2), EC 1.1.2.3
   L-lactate + Ubiquinone-8 → Pyruvate + Ubiquinol-8  (cytosol)
   Genes: ECAA86_RS04310

32. L-Lactate dehydrogenase (menaquinone) (L_LACD3), EC 1.1.2.3
   L-lactate + Menaquinone 8 → Menaquinol 8 + Pyruvate  (cytosol)
   Genes: ECAA86_RS04310

33. Lactaldehyde reductase (glycolaldehyde) (LCAR2)
   glycolaldehyde + H+ + NADH ⇌ 1,2-Ethanediol + NAD+  (cytosol)
   Genes: WP_001350150.1 or ECAA86_RS08325

34. Malic Enzyme (NADP) (ME2), EC 1.1.1.40
   L-malate + NADP+ → CO2 + NADPH + Pyruvate  (cytosol)
   Genes: ECAA86_RS09865 or WP_000342669.1

35. phosphoenolpyruvate carboxylase (PPC), EC 4.1.1.31
   CO2 + H2O + Phosphoenolpyruvate → H+ + Oxaloacetate + phosphate  (cytosol)
   Genes: ECAA86_RS02350 or WP_001005583.1

Genes: WP_001305312.1, ECAA86_RS03685, WP_001385539.1, WP_000115933.1, WP_001075696.1, WP_000153502.1, WP_000570989.1, ECAA86_RS15160, ECAA86_RS09905, WP_000044304.1, ECAA86_RS03935, ECAA86_RS20165, ECAA86_RS10370, WP_000168498.1, WP_000753314.1, WP_000095707.1, ECAA86_RS06630, ECAA86_RS10455, WP_000816280.1, ECAA86_RS05460, ECAA86_RS16790, WP_001385465.1, WP_001312316.1, ECAA86_RS18075, ECAA86_RS01815, ECAA86_RS01805, ECAA86_RS18070, ECAA86_RS01810, WP_001288714.1, ECAA86_RS14425, ECAA86_RS18260, ECAA86_RS19680, WP_001385631.1, WP_001058802.1, WP_000234742.1, WP_000737374.1, ECAA86_RS04400, ECAA86_RS00745, ECAA86_RS15375, ECAA86_RS21455, ECAA86_RS15370, ECAA86_RS21450, ECAA86_RS21445, ECAA86_RS15365, WP_000097376.1, ECAA86_RS11205, ECAA86_RS14670, WP_001052747.1, ECAA86_RS20025, ECAA86_RS19580, WP_001013509.1, ECAA86_RS21140, ECAA86_RS04410, ECAA86_RS14630, WP_001350150.1, ECAA86_RS08325, WP_001237802.1, ECAA86_RS13585, ECAA86_RS04310, ECAA86_RS09865, WP_000342669.1, ECAA86_RS16820, WP_001295939.1, ECAA86_RS17625, ECAA86_RS03950, ECAA86_RS06635, ECAA86_RS02375, ECAA86_RS17620, ECAA86_RS17090, ECAA86_RS03955, ECAA86_RS02370, ECAA86_RS14680, ECAA86_RS17230, ECAA86_RS02350, WP_001005583.1, WP_000428627.1, WP_000037982.1, WP_000855408.1, ECAA86_RS18840, ECAA86_RS03020, WP_000661636.1, ECAA86_RS00790, WP_000240546.1, ECAA86_RS19690, WP_000584522.1, WP_000086709.1, ECAA86_RS10450, WP_000815371.1